# Flagellar assembly - Prosthecochloris sp. CIB 2401
KEGG pathway proc02040
Organism: Prosthecochloris sp. CIB 2401 (Prokaryotes > Bacteria > Chlorobiota > Prosthecochloris)
Genes are placed on KEGG's reference pathway by orthology. The organism may not use every step.
Class: Cellular Processes > Cell motility

Genes:
rpoD (Ptc2401_01926): RNA polymerase sigma factor RpoD [K03086]
rpoN2 (Ptc2401_01207): RNA polymerase sigma-54 factor 2 [K03092]

Related pathways:
Bacterial secretion system
